A KEGG organism pathway
Organism: Campylobacter jejuni subsp. doylei 269.97 (Prokaryotes > Bacteria > Campylobacterota > Campylobacter)
Projected from a reference pathway through KEGG orthologs, so not all of it need apply to this organism.

Reaction sequence 1
1) Malonyl-[acyl-carrier protein] => Malonyl-[acp] methyl ester. S-Adenosyl-L-methionine + Malonyl-[acyl-carrier protein] <=> S-Adenosyl-L-homocysteine + Malonyl-[acp] methyl ester (R09543, EC 2.1.1.197). Catalysed by malonyl-CoA O-methyltransferase: JJD26997_1661.
2) Malonyl-[acp] methyl ester => 3-Ketoglutaryl-[acp] methyl ester. Malonyl-[acp] methyl ester + Malonyl-[acyl-carrier protein] <=> 3-Ketoglutaryl-[acp] methyl ester + CO2 + Acyl-carrier protein (R10115, EC 2.3.1.179). Catalysed by 3-oxoacyl-[acyl-carrier-protein] synthase II: fabF (JJD26997_1495).
3) 3-Ketoglutaryl-[acp] methyl ester => 3-Hydroxyglutaryl-[acp] methyl ester. 3-Ketoglutaryl-[acp] methyl ester + NADPH + H+ <=> 3-Hydroxyglutaryl-[acp] methyl ester + NADP+ (R10116, EC 1.1.1.100). Catalysed by 3-oxoacyl-[acyl-carrier protein] reductase: JJD26997_1425, fabG (JJD26997_1509).
4) 3-Hydroxyglutaryl-[acp] methyl ester => Enoylglutaryl-[acp] methyl ester. 3-Hydroxyglutaryl-[acp] methyl ester <=> Enoylglutaryl-[acp] methyl ester + H2O (R10117, EC 4.2.1.59). Catalysed by 3-hydroxyacyl-[acyl-carrier-protein] dehydratase: fabZ (JJD26997_1697).
5) Enoylglutaryl-[acp] methyl ester => Glutaryl-[acp] methyl ester. Enoylglutaryl-[acp] methyl ester + NADPH + H+ <=> Glutaryl-[acp] methyl ester + NADP+ (R10118, EC 1.3.1.10). Catalysed by enoyl-[acyl-carrier protein] reductase I: fabI (JJD26997_1734).
6) Glutaryl-[acp] methyl ester => 3-Ketopimeloyl-[acp] methyl ester. Glutaryl-[acp] methyl ester + Malonyl-[acyl-carrier protein] <=> 3-Ketopimeloyl-[acp] methyl ester + CO2 + Acyl-carrier protein (R10119, EC 2.3.1.179). Catalysed by 3-oxoacyl-[acyl-carrier-protein] synthase II: fabF.
7) 3-Ketopimeloyl-[acp] methyl ester => 3-Hydroxypimeloyl-[acp] methyl ester. 3-Ketopimeloyl-[acp] methyl ester + NADPH + H+ <=> 3-Hydroxypimeloyl-[acp] methyl ester + NADP+ (R10120, EC 1.1.1.100). Catalysed by 3-oxoacyl-[acyl-carrier protein] reductase: JJD26997_1425, fabG.
8) 3-Hydroxypimeloyl-[acp] methyl ester => Enoylpimeloyl-[acp] methyl ester. 3-Hydroxypimeloyl-[acp] methyl ester <=> Enoylpimeloyl-[acp] methyl ester + H2O (R10121, EC 4.2.1.59). Catalysed by 3-hydroxyacyl-[acyl-carrier-protein] dehydratase: fabZ.
9) Enoylpimeloyl-[acp] methyl ester => Pimeloyl-[acyl-carrier protein] methyl ester. Enoylpimeloyl-[acp] methyl ester + NADPH + H+ <=> Pimeloyl-[acyl-carrier protein] methyl ester + NADP+ (R10122, EC 1.3.1.10). Catalysed by enoyl-[acyl-carrier protein] reductase I: fabI.
10) Pimeloyl-[acyl-carrier protein] methyl ester => Pimeloyl-[acyl-carrier protein]. Pimeloyl-[acyl-carrier protein] methyl ester + H2O <=> Pimeloyl-[acyl-carrier protein] + Methanol (R09725, EC 3.1.1.85). Catalysed by pimeloyl-[acyl-carrier protein] methyl ester esterase: JJD26997_1660.

Reaction sequence 2
1) Pimeloyl-[acyl-carrier protein] => 8-Amino-7-oxononanoate. Pimeloyl-[acyl-carrier protein] + L-Alanine <=> 8-Amino-7-oxononanoate + Acyl-carrier protein + CO2 (R10124, EC 2.3.1.47). Catalysed by 8-amino-7-oxononanoate synthase: bioF (JJD26997_1659).
2) New starting compound: Pimeloyl-CoA => 8-Amino-7-oxononanoate. Pimeloyl-CoA + L-Alanine <=> 8-Amino-7-oxononanoate + CoA + CO2 (R03210, EC 2.3.1.47). Catalysed by 8-amino-7-oxononanoate synthase: bioF.
3) 8-Amino-7-oxononanoate => 7,8-Diaminononanoate. S-Adenosyl-L-methionine + 8-Amino-7-oxononanoate <=> S-Adenosyl-4-methylthio-2-oxobutanoate + 7,8-Diaminononanoate (R03231, EC 2.6.1.62). Catalysed by adenosylmethionine---8-amino-7-oxononanoate aminotransferase: bioA (JJD26997_1657).
4) 7,8-Diaminononanoate => Dethiobiotin. ATP + 7,8-Diaminononanoate + CO2 <=> ADP + Orthophosphate + Dethiobiotin (R03182, EC 6.3.3.3). Catalysed by dethiobiotin synthetase: bioD (JJD26997_1658).
5) Dethiobiotin => Biotin. Dethiobiotin + Sulfur donor + 2 S-Adenosyl-L-methionine + 2 e- + 2 H+ <=> Biotin + 2 L-Methionine + 2 5'-Deoxyadenosine (R01078, EC 2.8.1.6). Catalysed by biotin synthase: bioB (JJD26997_2057).

Further reactions
  8-Amino-7-(carboxyamino)nonanoate => Dethiobiotin. 8-Amino-7-(carboxyamino)nonanoate + ATP <=> Dethiobiotin + ADP + Orthophosphate (R12934, EC 6.3.3.3). Catalysed by dethiobiotin synthetase: bioD.
  Biotin => Biotinyl-5'-AMP. ATP + Biotin <=> Diphosphate + Biotinyl-5'-AMP (R01074, EC 6.3.4.15). Catalysed by BirA family transcriptional regulator, biotin operon repressor / biotin---[acetyl-CoA-carboxylase] ligase: JJD26997_0106.
  Biotinyl-5'-AMP => Holo-[carboxylase]. Biotinyl-5'-AMP + Apo-[carboxylase] <=> AMP + Holo-[carboxylase] (R05145, EC 6.3.4.15). Catalysed by BirA family transcriptional regulator, biotin operon repressor / biotin---[acetyl-CoA-carboxylase] ligase: JJD26997_0106.

The pathway described above: Biotin metabolism - Campylobacter jejuni subsp. doylei 269.97
KEGG pathway cjd00780
Class: Metabolism > Metabolism of cofactors and vitamins

Modules complete in this genome
  Biotin biosynthesis, pimeloyl-ACP/CoA => biotin (M00123)
  Pimeloyl-ACP biosynthesis, BioC-BioH pathway, malonyl-ACP => pimeloyl-ACP (M00572)
